purine nucleobases degradation II (anaerobic) in an organism or community that the file does not name
Subsystem of SRR22360833_bin.5 (ParkinsonLab/Chicken_microbiome), a genome-scale metabolic model of an organism or community that the file does not name. It holds 3 reactions and 3 genes.
The model file names no subsystems; reactions are grouped by the subsystem or pathway that their identifiers have in BiGG, VMH, KEGG or MetaCyc, so a group may be only a fragment of its pathway.

reaction | equation | compartment | EC | gene rule | PMID
rxn00173_c0: acetyl-CoA:phosphate acetyltransferase | Acetyl-CoA + Phosphate <=> CoA + Acetylphosphate | cytosol | 2.3.1.8 | k141_145482_2463_1507 | -
rxn00225_c0: ATP:acetate phosphotransferase | ATP + Acetate <=> Acetylphosphate + ADP | cytosol | 2.7.2.1 | k141_145482_1494_304 | -
rxn05938_c0: pyruvate ferredoxin oxidoreductase | Acetyl-CoA + H+ + CO2 + 2 Reducedferredoxin <=> CoA + Pyruvate + 2 Oxidizedferredoxin | cytosol | 1.2.7.1 | k141_51391_8505_5293 | -